EMBL GEMs Phocaeicola abscessus CCUG 55929: Lysine biosynthesis
Organism: Phocaeicola abscessus CCUG 55929
4 reactions and 3 genes.
The model file names no subsystems; reactions are grouped by the subsystem or pathway that their identifiers have in BiGG, VMH, KEGG or MetaCyc, so a group may be only a fragment of its pathway.

reaction | equation | compartment | EC | gene rule | PMID
Dihydrodipicolinate reductase (NADH) reversible | 2,3-Dihydrodipicolinate + H+ + NADH <-> NAD+ + 2,3,4,5-Tetrahydrodipicolinate | cytosol | 1.3.1.26 | dapB [WP_019207410_1] | -
L-2,3,4,5-tetrahydrodipicolinate N2-acetyltransferase | Acetyl-CoA + H2O + 2,3,4,5-Tetrahydrodipicolinate -> CoA + N-Acetyl-L-2-amino-6-oxopimelate | cytosol | 2.3.1.89 | BN102_RS09525 [WP_019208914_1] | -
E N-acetyl-L,L-diaminopimelate aminotransferase | L-Glutamate + N-Acetyl-L-2-amino-6-oxopimelate <-> 2-Oxoglutarate + N6-Acetyl-LL-2,6-diaminoheptanedioate | cytosol | 2.6.1.- | BN102_RS02735 [WP_019207540_1] | -
N-acetyl-L,L-diaminopimelate deacetylase | H2O + N6-Acetyl-LL-2,6-diaminoheptanedioate <-> LL-2,6-Diaminoheptanedioate + Acetate | cytosol | 3.5.1.47 | - | -

Genes: BN102_RS02735, dapB, BN102_RS09525